Citric acid cycle in Lactobacillus paracasei UCD174
Subsystem of AGORA2 Lactobacillus paracasei UCD174, a genome-scale metabolic model of Lactobacillus paracasei UCD174, version 2.01. It holds 9 reactions and 11 genes.
Reactions are grouped by the subsystem they have in other AGORA2 strains.

1. fumarate reductase, EC 1.3.99.1
   Fumarate + Ubiquinol-8 -> Ubiquinone-8 + Succinate  (cytoplasm)

2. Fumarase, EC 4.2.1.2
   Fumarate + H2O <-> L-malate  (cytoplasm)
   Genes: 1051659.3.2708_36.peg

3. malic enzyme (NAD), EC 1.1.1.38
   L-malate + NAD+ -> CO2 + NADH + Pyruvate  (cytoplasm)
   Genes: LCAUCD174_RS10730 or WP_003593599.1

4. Aconitase, EC 4.2.1.3
   Citrate <-> Isocitrate  (cytoplasm)

5. isocitrate dehydrogenase (NADP), EC 1.1.1.42
   Isocitrate + NADP+ <-> 2-Oxoglutarate + CO2 + NADPH  (cytoplasm)

6. Citrate Lyase, EC 4.1.3.6
   Citrate -> Acetate + Oxaloacetate  (cytoplasm)
   Genes: LCAUCD174_RS11200 or LCAUCD174_RS05095 or LCAUCD174_RS05100 or LCAUCD174_RS11195 or LCAUCD174_RS05090 or LCAUCD174_RS11205

7. citrate synthase, EC 2.3.3.1, 2.3.3.16, 2.3.3.3
   Acetyl-CoA + H2O + Oxaloacetate -> Citrate + CoA + H+  (cytoplasm)

8. ITP oxaloacetate carboxy lyase adding ITP phosphoenolpyruvate forming, irreversible
   ITP(3-) + Oxaloacetate -> CO2 + IDP(3-) + Phosphoenolpyruvate  (cytoplasm)
   Genes: LCAUCD174_RS06255

9. phosphoenolpyruvate carboxykinase, EC 4.1.1.49
   ATP + Oxaloacetate -> ADP + CO2 + Phosphoenolpyruvate  (cytoplasm)
   Genes: 1051659.3.1988_20.peg